A KEGG organism pathway
Organism: Cupriavidus necator NH9 (Prokaryotes > Bacteria > Betaproteobacteria > Cupriavidus)
Genes are placed on KEGG's reference pathway by orthology. The organism may not use every step.

Genes
- BJN34_18550: preprotein translocase subunit SecY [K03076]
- BJN34_18745: preprotein translocase subunit SecE [K03073]
- BJN34_05565: preprotein translocase subunit SecG [K03075]
- BJN34_16620: protein-export membrane protein SecD [K03072]
- BJN34_16625: protein-export membrane protein SecF [K03074]
- BJN34_16615: preprotein translocase subunit YajC [K03210]
- BJN34_20070: membrane protein insertase YidC [K03217]
- BJN34_17495: preprotein translocase subunit SecA [K03070; EC 7.4.2.8]
- BJN34_02140: protein-export chaperone SecB [K03071]
- BJN34_17215: signal recognition particle protein [K03106; EC 3.6.5.4]
- ffs (BJN34_12200): signal recognition particle sRNA small type [K01983]
- BJN34_02275: signal recognition particle-docking protein FtsY [K03110]
- BJN34_18250: Sec-independent protein translocase TatA [K03116]
- tatB (BJN34_18245): Sec-independent protein translocase TatB [K03117]
- BJN34_18240: twin arginine-targeting protein translocase TatC [K03118]
- BJN34_13715: signal peptidase I [K03100; EC 3.4.21.89]
- BJN34_16280: signal peptidase II [K03101; EC 3.4.23.36]
- BJN34_37175: signal peptidase II [K03101; EC 3.4.23.36]

The pathway described above: Protein export - Cupriavidus necator NH9
KEGG pathway cuh03060
Class: Genetic Information Processing > Folding, sorting and degradation
